L_lactis_3A (DriesClose/Validation-PaRMMoSaHN): S-(6-hydroxy-4-methylhexan-4-yl)-L-cysteinylglycine degradation
Organism: an organism or community that the file does not name
7 reactions and 3 genes.

- H2O + L-Cysteine => H+ + Pyruvate + NH3 + H2S in the cytosol. L-Cysteine hydrogen-sulfide-lyase (deaminating; pyruvate-forming) (EC 4.4.1.1, 4.2.1.15), encoded by EABAIN_00305 or EABAIN_04230 or EABAIN_10765.
- H2O + L-Cystine <=> Pyruvate + NH3 + Thiocysteine in the cytosol. L-Cystine L-Cysteine-lyase (deaminating) (EC 4.4.1.1, 4.2.1.15), encoded by EABAIN_00305 or EABAIN_04230 or EABAIN_10765.
- H2O + Cystathionine => Pyruvate + NH3 + Homocysteine in the cytosol. Cystathionine L-homocysteine-lyase (deaminating) (EC 4.4.1.13, 4.4.1.6, 4.4.1.8), encoded by EABAIN_00305 or EABAIN_04230.
- H2O + Selenocystathionine => Pyruvate + NH3 + Selenohomocysteine in the cytosol. Selenocystathionine L-homocysteine-lyase (deaminating) (EC 4.4.1.13, 4.4.1.6, 4.4.1.8), encoded by EABAIN_00305 or EABAIN_04230.
- H2O + H+ + S-Alkyl-L-cysteine => Pyruvate + NH3 + Alkyl thiol in the cytosol. S-Alkyl-L-cysteine alkylthiol-lyase (deaminating) (EC 4.4.1.13, 4.4.1.6, 4.4.1.8), encoded by EABAIN_00305 or EABAIN_04230.
- H2O + H+ + S-Aryl-L-cysteine => Pyruvate + NH3 + RSH in the cytosol. RS-CH2-CH(NH3+)COO- thiol-lyase (deaminating) (EC 4.4.1.13, 4.4.1.6, 4.4.1.8), encoded by EABAIN_00305 or EABAIN_04230.
- H2O + (2R)-2-azaniumyl-4-{[(2R)-2-azaniumyl-2-carboxylatoethyl]sulfanyl}butanoate => Pyruvate + NH3 + Homocysteine in the cytosol. L-cystathionine L-homocysteine-lyase (deaminating; pyruvate-forming) (EC 4.4.1.13, 4.4.1.6, 4.4.1.8), encoded by EABAIN_00305 or EABAIN_04230.